One subsystem of AGORA2 Cutibacterium acnes PRP 38, a genome-scale metabolic model of Cutibacterium acnes PRP 38, version 2.01: 18 reactions and 18 genes.

1. S-Adenosyl-L-methionine:zymosterol C-methyltransferase
   S-Adenosyl-L-methionine + zymosterol ⇌ S-Adenosyl-L-homocysteine + Fecosterol + H+  (cytosol)
   Genes: TICEST70_RS10640 or WP_002523592.1

2. S-Adenosyl-L-methionine: Cycloartenol Methyltransferase
   S-Adenosyl-L-methionine + Cycloartenol ⇌ 24-Methylenecycloartanol + S-Adenosyl-L-homocysteine + H+  (cytosol)
   Genes: TICEST70_RS10640 or WP_002523592.1

3. Deoxylimonate A-ring-lactonohydrolase
   Deoxylimonate + H2O ⇌ Deoxylimononic acid D-ring-lactone + H+  (cytosol)
   Genes: TICEST70_RS12470 or WP_002522609.1 or WP_002523379.1 or WP_002523302.1 or TICEST70_RS09320

4. Gamma-Coniceine reductase
   gamma-Coniceine + NADPH ⇌ Coniine + NADP+  (cytosol)
   Genes: WP_002523641.1

5. hydroxycinnamoyl-CoA:anthocyanidin 3,5-diglucoside 5-O-glucoside-6-O-hydroxycinnamoyltransferase
   Caffeoyl-CoA + Pelargonidin 3,5-di-beta-D-glucoside ⇌ CoA + H+ + Pelargonidin 3-glucoside 5-caffeoylglucoside  (cytosol)
   Genes: TICEST70_RS05120 or TICEST70_RS03425

6. hydroxycinnamoyl-CoA:anthocyanidin 3,5-diglucoside 5-O-glucoside-6-O-hydroxycinnamoyltransferase
   Caffeoyl-CoA + Delphinidin 3,5-diglucoside ⇌ CoA + Delphinidin 3-glucoside 5-caffoyl-glucoside + H+  (cytosol)
   Genes: TICEST70_RS05120 or TICEST70_RS03425

7. hydroxycinnamoyl-CoA:anthocyanidin 3,5-diglucoside 5-O-glucoside-6-O-hydroxycinnamoyltransferase
   4-coumaroyl-CoA(4-) + Pelargonidin 3,5-di-beta-D-glucoside ⇌ Pelargonidin 3-O-beta-D-glucoside 5-O-(6-coumaroyl-beta-D-glucoside) + CoA  (cytosol)
   Genes: TICEST70_RS05120 or TICEST70_RS03425

8. hydroxycinnamoyl-CoA:anthocyanidin 3,5-diglucoside 5-O-glucoside-6-O-hydroxycinnamoyltransferase
   4-coumaroyl-CoA(4-) + Delphinidin 3,5-diglucoside ⇌ Delphinidin 3-O-beta-D-glucoside 5-O-(6-coumaroyl-beta-D-glucoside) + CoA  (cytosol)
   Genes: TICEST70_RS03425 or TICEST70_RS05120

9. hydroxycinnamoyl-CoA:anthocyanidin 3,5-diglucoside 5-O-glucoside-6-O-hydroxycinnamoyltransferase
   Caffeoyl-CoA + Cyanin ⇌ Cyanidin 3-glucoside 5-caffeoylglucoside + CoA + H+  (cytosol)
   Genes: TICEST70_RS05120 or TICEST70_RS03425

10. hydroxycinnamoyl-CoA:anthocyanidin 3,5-diglucoside 5-O-glucoside-6-O-hydroxycinnamoyltransferase
   4-coumaroyl-CoA(4-) + Cyanin ⇌ Cyanidin 3-O-beta-D-glucoside 5-O-(6-coumaroyl-beta-D-glucoside) + CoA  (cytosol)
   Genes: TICEST70_RS03425 or TICEST70_RS05120

11. 2-hydroxy-2,3-dihydrodaidzein:NADP+ 2-oxidoreductase
   2-Hydroxydihydrodaidzein + NADP+ ⇌ 2-Hydroxydaidzein + H+ + NADPH  (cytosol)
   Genes: WP_002517307.1

12. Malonyl-CoA:anthranilate N-malonyltransferase
   anthranilate + Malonyl-CoA ⇌ CoA + N-Malonylanthranilate  (cytosol)
   Genes: WP_002523653.1 or TICEST70_RS04665

13. (R)-mandelate:NAD+ 2-oxidoreductase
   NAD+ + (R)-Mandelate ⇌ Benzoylformate + H+ + NADH  (cytosol)
   Genes: WP_002523027.1 or TICEST70_RS06100

14. (R)-(+)-Citronellal:NAD+ Oxidoreductase
   H2O + NAD+ + (R)-(+)-Citronellal ⇌ Citronellate + 2 H+ + NADH  (cytosol)
   Genes: WP_002523027.1 or TICEST70_RS06100

15. (S)-(-)-Citronellal:NAD+ Oxidoreductase
   H2O + NAD+ + (S)-3,7-Dimethyloct-6-enal ⇌ Citronellate + 2 H+ + NADH  (cytosol)
   Genes: TICEST70_RS06100 or WP_002523027.1

16. UDPglucose:gibberellin 2-O-beta-D-glucosyltransferase
   Gibberellin 3 + UDPglucose ⇌ Gibberellin 2-O-beta-D-glucoside + H+ + UDP  (cytosol)
   Genes: WP_002523986.1

17. violaxanthin-neoxanthin isomerase (epoxide-opening)
   Violaxanthin ⇌ Neoxanthin  (cytosol)
   Genes: WP_002522987.1 or TICEST70_RS05890

18. violaxanthin-neoxanthin isomerase (epoxide-opening)
   9-cis-Neoxanthin ⇌ 9-cis-Violaxanthin  (cytosol)
   Genes: TICEST70_RS05890 or WP_002522987.1

Genes: TICEST70_RS10640, WP_002523592.1, TICEST70_RS12470, WP_002522609.1, WP_002523379.1, WP_002523302.1, TICEST70_RS09320, WP_002523641.1, TICEST70_RS05120, TICEST70_RS03425, WP_002517307.1, WP_002523653.1, TICEST70_RS04665, WP_002523027.1, TICEST70_RS06100, WP_002523986.1, WP_002522987.1, TICEST70_RS05890

Subsystem: Flavonoid, isoflavonoid, and polyphenol metabolism